One subsystem of EMBL GEMs Bordetella hinzii F582, a genome-scale metabolic model of Bordetella hinzii F582: 162 reactions and 4 genes.
The model file names no subsystems; reactions are grouped by the subsystem or pathway that their identifiers have in BiGG, VMH, KEGG or MetaCyc, so a group may be only a fragment of its pathway.

1. (R)-Propane-1,2-diol transport via diffusion (extracellular to periplasm)
   (R)-Propane-1,2-diol [extracellular space] <=> (R)-Propane-1,2-diol [periplasm]
   Genes: EL326_RS15130

2. (S)-Propane-1,2-diol transport via diffusion (extracellular to periplasm)
   (S)-Propane-1,2-diol [extracellular space] <=> (S)-Propane-1,2-diol [periplasm]
   Genes: EL326_RS15130

3. 3CMP transport via diffusion (extracellular to periplasm)
   3'-cmp [extracellular space] <=> 3'-cmp [periplasm]
   Genes: EL326_RS15130

4. LalaDgluMdap (tripeptide) transport via diffusion (extracellular to periplasm)
   L-alanine-D-glutamate-meso-2,6-diaminoheptanedioate [extracellular space] <=> L-alanine-D-glutamate-meso-2,6-diaminoheptanedioate [periplasm]
   Genes: EL326_RS15130

5. 4-hydroxyphenylacetaldehyde transport via diffusion (extracellular to periplasm)
   4-Hydroxyphenylacetaldehyde [extracellular space] <=> 4-Hydroxyphenylacetaldehyde [periplasm]
   Genes: EL326_RS15130

6. LalaDgluMdapDala (pentapeptide) transport via diffusion (extracellular to periplasm)
   L-alanine-D-glutamate-meso-2,6-diaminoheptanedioate-D-alanine [extracellular space] <=> L-alanine-D-glutamate-meso-2,6-diaminoheptanedioate-D-alanine [periplasm]
   Genes: EL326_RS15130

7. 5-Dehydro-D-gluconate transport via diffusion (extracellular to periplasm)
   5-Dehydro-D-gluconate [extracellular space] <=> 5-Dehydro-D-gluconate [periplasm]
   Genes: EL326_RS15130

8. 4-aminobutyrate transport via diffusion (extracellular to periplasm)
   4-Aminobutanoate [extracellular space] <=> 4-Aminobutanoate [periplasm]
   Genes: EL326_RS15130

9. Acetoacetate transport via diffusion (extracellular to periplasm)
   Acetoacetate [extracellular space] <=> Acetoacetate [periplasm]
   Genes: EL326_RS15130

10. Acetaldehyde transport via diffusion (extracellular to periplasm)
   Acetaldehyde [extracellular space] <=> Acetaldehyde [periplasm]
   Genes: EL326_RS15130

11. O-Acetyl-L-serine transport via diffusion (extracellular to periplasm)
   O-Acetyl-L-serine [extracellular space] <=> O-Acetyl-L-serine [periplasm]
   Genes: EL326_RS15130

12. Acetate transport via diffusion (extracellular to periplasm)
   Acetate [extracellular space] <=> Acetate [periplasm]
   Genes: EL326_RS15130 or EL326_RS12195

13. Adenine transport via diffusion (extracellular to periplasm)
   Adenine [extracellular space] <=> Adenine [periplasm]
   Genes: EL326_RS15130

14. Agmatine transport via diffusion (extracellular to periplasm)
   Agmatine [extracellular space] <=> Agmatine [periplasm]
   Genes: EL326_RS15130

15. Alpha-ketoglutarate transport via diffusion (extracellular to periplasm)
   2-Oxoglutarate [extracellular space] <=> 2-Oxoglutarate [periplasm]
   Genes: EL326_RS15130

16. D-alanyl-D-alanine (DalaDala) transport via diffusion (extracellular to periplasm)
   D-Alanyl-D-alanine [extracellular space] <=> D-Alanyl-D-alanine [periplasm]
   Genes: EL326_RS15130

17. L-alanine transport via diffusion (extracellular to periplasm)
   L-Alanine [extracellular space] <=> L-Alanine [periplasm]
   Genes: EL326_RS15130

18. GlcNAc-anhMurNAc transport via diffusion (extracellular to periplasm)
   N-Acetyl-D-glucosamine(anhydrous)N-Acetylmuramic acid [extracellular space] <=> N-Acetyl-D-glucosamine(anhydrous)N-Acetylmuramic acid [periplasm]
   Genes: EL326_RS15130

19. L-arabinose transport via diffusion (extracellular to periplasm)
   L-Arabinose [extracellular space] <=> L-Arabinose [periplasm]
   Genes: EL326_RS15130

20. L-arginine transport via diffusion (extracellular to periplasm)
   L-Arginine [extracellular space] <=> L-Arginine [periplasm]
   Genes: EL326_RS15130

21. L-asparagine transport via diffusion (extracellular to periplasm)
   L-Asparagine [extracellular space] <=> L-Asparagine [periplasm]
   Genes: EL326_RS15130

22. Arsenite transport via diffusion (extracellular to periplasm)
   Arsenite [extracellular space] <=> Arsenite [periplasm]
   Genes: EL326_RS15130

23. L-aspartate transport via diffusion (extracellular to periplasm)
   L-Aspartate [extracellular space] <=> L-Aspartate [periplasm]
   Genes: EL326_RS15130

24. Butanesulfonate transport via diffusion (extracellular to periplasm)
   Butanesulfonate [extracellular space] <=> Butanesulfonate [periplasm]
   Genes: EL326_RS15130 or EL326_RS12195

25. Butyrate transport via diffusion (extracellular to periplasm)
   Butyrate (n-C4:0) [extracellular space] <=> Butyrate (n-C4:0) [periplasm]
   Genes: EL326_RS15130 or EL326_RS12195

26. Calcium (Ca+2) transport via diffusion (extracellular to periplasm), EC 3.6.3.8
   Calcium [extracellular space] <=> Calcium [periplasm]
   Genes: EL326_RS15130 or EL326_RS12195

27. Cadmium (Cd+2) transport via diffusion (extracellular to periplasm)
   Cadmium [extracellular space] <=> Cadmium [periplasm]
   Genes: EL326_RS15130 or EL326_RS12195

28. L-Cysteinylglycine transport via diffusion (extracellular to periplasm)
   Cys-Gly [extracellular space] <=> Cys-Gly [periplasm]
   Genes: EL326_RS15130

29. Choline transport via diffusion (extracellular to periplasm)
   Choline [extracellular space] <=> Choline [periplasm]
   Genes: EL326_RS15130

30. Chitobiose transport via diffusion (extracellular to periplasm)
   N,N'-diacetylchitobiose [extracellular space] <=> N,N'-diacetylchitobiose [periplasm]
   Genes: EL326_RS15130

31. Citrate transport via diffusion (extracellular to periplasm)
   Citrate [extracellular space] <=> Citrate [periplasm]
   Genes: EL326_RS15130

32. Chloride (Cl-1) transport via diffusion (extracellular to periplasm)
   Chloride [extracellular space] <=> Chloride [periplasm]
   Genes: EL326_RS15130 or EL326_RS12195

33. Chloramphenicol transport via diffusion (extracellular to periplasm)
   Chloramphenicol [extracellular space] <=> Chloramphenicol [periplasm]
   Genes: EL326_RS15130

34. CO2 transport via diffusion (extracellular to periplasm)
   CO2 [extracellular space] <=> CO2 [periplasm]
   Genes: EL326_RS15130 or EL326_RS12195

35. Cobalt (Co+2) transport via diffusion (extracellular to periplasm)
   Co2+ [extracellular space] <=> Co2+ [periplasm]
   Genes: EL326_RS15130 or EL326_RS12195

36. L-carnitine transport via diffusion (extracellular to periplasm)
   L-Carnitine [extracellular space] <=> L-Carnitine [periplasm]
   Genes: EL326_RS15130

37. Copper (Cu+2) transport via diffusion (extracellular to periplasm)
   Cu2+ [extracellular space] <=> Cu2+ [periplasm]
   Genes: EL326_RS15130 or EL326_RS12195

38. Copper (Cu+1) transport via diffusion (extracellular to periplasm)
   Cu+ [extracellular space] <=> Cu+ [periplasm]
   Genes: EL326_RS15130 or EL326_RS12195

39. Cyanate transport via diffusion (extracellular to periplasm)
   Cyanate [extracellular space] <=> Cyanate [periplasm]
   Genes: EL326_RS15130

40. L-cysteine transport via diffusion (extracellular to periplasm)
   L-Cysteine [extracellular space] <=> L-Cysteine [periplasm]
   Genes: EL326_RS15130

41. Cytidine transport via diffusion (extracellular to periplasm)
   Cytidine [extracellular space] <=> Cytidine [periplasm]
   Genes: EL326_RS15130

42. D-Alanine transport via diffusion (extracellular to periplasm)
   D-Alanine [extracellular space] <=> D-Alanine [periplasm]
   Genes: EL326_RS15130

43. 1,5-Diaminopentane transport via diffusion (extracellular to periplasm)
   1,5-Diaminopentane [extracellular space] <=> 1,5-Diaminopentane [periplasm]
   Genes: EL326_RS15130

44. D-arabinose transport via diffusion (extracellular to periplasm)
   D Arabinose [extracellular space] <=> D Arabinose [periplasm]
   Genes: EL326_RS15130

45. Decanoate transport via diffusion (extracellular to periplasm)
   Decanoate (n-C10:0) [extracellular space] <=> Decanoate (n-C10:0) [periplasm]
   Genes: EL326_RS15130

46. 2-dehydro-3-deoxy-D-gluconate transport via diffusion (extracellular to periplasm)
   2-Dehydro-3-deoxy-D-gluconate [extracellular space] <=> 2-Dehydro-3-deoxy-D-gluconate [periplasm]
   Genes: EL326_RS15130

47. Dihydroxyacetone transport via diffusion (extracellular to periplasm)
   Dihydroxyacetone [extracellular space] <=> Dihydroxyacetone [periplasm]
   Genes: EL326_RS15130

48. D-lactate transport via diffusion (extracellular to periplasm)
   D-Lactate [extracellular space] <=> D-Lactate [periplasm]
   Genes: EL326_RS15130

49. Dimethyl sulfoxide transport via diffusion (extracellular to periplasm)
   Dimethyl sulfoxide [extracellular space] <=> Dimethyl sulfoxide [periplasm]
   Genes: EL326_RS15130

50. Dimethyl sulfide transport via diffusion (extracellular to periplasm)
   Dimethyl sulfide [extracellular space] <=> Dimethyl sulfide [periplasm]
   Genes: EL326_RS15130

51. Doxorubicin transport via diffusion (extracellular to periplasm)
   Doxorubicin [extracellular space] <=> Doxorubicin [periplasm]
   Genes: EL326_RS15130

52. Ethanesulfonate transport via diffusion (extracellular to periplasm)
   Ethanesulfonate [extracellular space] <=> Ethanesulfonate [periplasm]
   Genes: EL326_RS15130 or EL326_RS12195

53. Ethanol transport via diffusion (extracellular to periplasm)
   Ethanol [extracellular space] <=> Ethanol [periplasm]
   Genes: EL326_RS15130 or EL326_RS12195

54. Formaldehyde transport via diffusion (extracellular to periplasm)
   Formaldehyde [extracellular space] <=> Formaldehyde [periplasm]
   Genes: EL326_RS15130

55. Iron (II) transport via diffusion (extracellular to periplasm)
   Fe2+ [extracellular space] <=> Fe2+ [periplasm]
   Genes: EL326_RS15130 or EL326_RS12195

56. Iron (III) transport via diffusion (extracellular to periplasm)
   Fe3+ [extracellular space] <=> Fe3+ [periplasm]
   Genes: EL326_RS15130 or EL326_RS12195

57. Formate transport via diffusion (extracellular to periplasm)
   Formate [extracellular space] <=> Formate [periplasm]
   Genes: EL326_RS15130 or EL326_RS12195

58. Fumarate transport via diffusion (extracellular to periplasm)
   Fumarate [extracellular space] <=> Fumarate [periplasm]
   Genes: EL326_RS15130

59. Fusidic acid transport via diffusion (extracellular to periplasm)
   Fusidic acid [extracellular space] <=> Fusidic acid [periplasm]
   Genes: EL326_RS15130

60. Glycero-3-phosphocholine transport via diffusion (extracellular to periplasm)
   Sn-Glycero-3-phosphocholine [extracellular space] <=> Sn-Glycero-3-phosphocholine [periplasm]
   Genes: EL326_RS15130

61. Glycero-3-phosphoethanolamine transport via diffusion (extracellular to periplasm)
   Sn-Glycero-3-phosphoethanolamine [extracellular space] <=> Sn-Glycero-3-phosphoethanolamine [periplasm]
   Genes: EL326_RS15130

62. Glycerophoglycerol transport via diffusion (extracellular to periplasm)
   Glycerophosphoglycerol [extracellular space] <=> Glycerophosphoglycerol [periplasm]
   Genes: EL326_RS15130

63. Glycero-3-phospho-1-inositol transport via diffusion (extracellular to periplasm)
   Sn-Glycero-3-phospho-1-inositol [extracellular space] <=> Sn-Glycero-3-phospho-1-inositol [periplasm]
   Genes: EL326_RS15130

64. Glycerophosphserine transport via diffusion (extracellular to periplasm)
   Glycerophosphoserine [extracellular space] <=> Glycerophosphoserine [periplasm]
   Genes: EL326_RS15130

65. L-galactonate transport via diffusion (extracellular to periplasm)
   L-Galactonate [extracellular space] <=> L-Galactonate [periplasm]
   Genes: EL326_RS15130

66. D-galactonate transport via diffusion (extracellular to periplasm)
   D-Galactonate [extracellular space] <=> D-Galactonate [periplasm]
   Genes: EL326_RS15130

67. D-galactarte transport via diffusion (extracellular to periplasm)
   D-Galactarate [extracellular space] <=> D-Galactarate [periplasm]
   Genes: EL326_RS15130

68. D-gluconate transport via diffusion (extracellular to periplasm)
   D-Gluconate [extracellular space] <=> D-Gluconate [periplasm]
   Genes: EL326_RS15130

69. Glucose transport via diffusion (extracellular to periplasm)
   D-Glucose [extracellular space] <=> D-Glucose [periplasm]
   Genes: EL326_RS15130

70. D-glucuronat transport via diffusion (extracellular to periplasm)
   D-Glucuronate [extracellular space] <=> D-Glucuronate [periplasm]
   Genes: EL326_RS15130 or EL326_RS12195

71. L-glutamine transport via diffusion (extracellular to periplasm)
   L-Glutamine [extracellular space] <=> L-Glutamine [periplasm]
   Genes: EL326_RS15130

72. L-glutamate transport via diffusion (extracellular to periplasm)
   L-Glutamate [extracellular space] <=> L-Glutamate [periplasm]
   Genes: EL326_RS15130

73. Glycine betaine transport via diffusion (extracellular to periplasm)
   Glycine betaine [extracellular space] <=> Glycine betaine [periplasm]
   Genes: EL326_RS15130

74. Glycerol-2-phosphate transport via diffusion (extracellular to periplasm)
   Glycerol 2-phosphate [extracellular space] <=> Glycerol 2-phosphate [periplasm]
   Genes: EL326_RS15130

75. Glycerol-3-phosphate transport via diffusion (extracellular to periplasm)
   Glycerol 3-phosphate [extracellular space] <=> Glycerol 3-phosphate [periplasm]
   Genes: EL326_RS15130

76. Glycolate transport via diffusion (extracellular to periplasm)
   Glycolate [extracellular space] <=> Glycolate [periplasm]
   Genes: EL326_RS15130

77. Glycerol transport via diffusion (extracellular to periplasm)
   Glycerol [extracellular space] <=> Glycerol [periplasm]
   Genes: EL326_RS15130 or EL326_RS12195

78. Glycine transport via diffusion (extracellular to periplasm)
   Glycine [extracellular space] <=> Glycine [periplasm]
   Genes: EL326_RS15130

79. Glutathione transport via diffusion (extracellular to periplasm)
   Reduced glutathione [extracellular space] <=> Reduced glutathione [periplasm]
   Genes: EL326_RS15130

80. Hydrogen peroxide transport via diffusion (external)
   Hydrogen peroxide [extracellular space] <=> Hydrogen peroxide [periplasm]
   Genes: EL326_RS15130

81. H2O transport via diffusion (extracellular to periplasm)
   H2O [extracellular space] <=> H2O [periplasm]
   Genes: ompA or EL326_RS15130 or EL326_RS11090 or EL326_RS12195 (can also be spontaneous)

82. H2s transport via diffusion (extracellular to periplasm)
   Hydrogen sulfide [extracellular space] <=> Hydrogen sulfide [periplasm]
   Genes: EL326_RS15130

83. Hydrogen transport via diffusion (extracellular to periplasm)
   H2 [extracellular space] <=> H2 [periplasm]
   Genes: EL326_RS15130 or EL326_RS12195

84. 3-hydroxycinnamic acid transport via diffusion (extracellular to periplasm)
   3-hydroxycinnamic acid [extracellular space] <=> 3-hydroxycinnamic acid [periplasm]
   Genes: EL326_RS15130

85. L-histidine transport via diffusion (extracellular to periplasm)
   L-Histidine [extracellular space] <=> L-Histidine [periplasm]
   Genes: EL326_RS15130

86. L-homoserine transport via diffusion (extracellular to periplasm)
   L-Homoserine [extracellular space] <=> L-Homoserine [periplasm]
   Genes: EL326_RS15130

87. Proton transport via diffusion (extracellular to periplasm)
   H+ [extracellular space] <=> H+ [periplasm]
   Genes: EL326_RS15130 or EL326_RS12195

88. Hexanoate transport via diffusion (extracellular to periplasm)
   Hexanoate (n-C6:0) [extracellular space] <=> Hexanoate (n-C6:0) [periplasm]
   Genes: EL326_RS15130

89. Hypoxanthine transport via diffusion (extracellular to periplasm)
   Hypoxanthine [extracellular space] <=> Hypoxanthine [periplasm]
   Genes: EL326_RS15130 or EL326_RS12195

90. Citrate transport via diffusion extracellular to periplasm
   Isocitrate [extracellular space] <=> Isocitrate [periplasm]

91. L-isoleucine transport via diffusion (extracellular to periplasm)
   L-Isoleucine [extracellular space] <=> L-Isoleucine [periplasm]
   Genes: EL326_RS15130 or EL326_RS12195

92. Indole transport via diffusion (extracellular to periplasm)
   Indole [extracellular space] <=> Indole [periplasm]
   Genes: EL326_RS15130

93. Inositol transport via diffusion (extracellular to periplasm)
   Myo-Inositol [extracellular space] <=> Myo-Inositol [periplasm]
   Genes: EL326_RS15130

94. Isethionate transport via diffusion (extracellular to periplasm)
   Isethionic acid [extracellular space] <=> Isethionic acid [periplasm]
   Genes: EL326_RS15130 or EL326_RS12195

95. Potassium transport via diffusion (extracellular to periplasm)
   Potassium [extracellular space] <=> Potassium [periplasm]
   Genes: EL326_RS15130 or EL326_RS12195

96. Lactose transport via diffusion (extracellular to periplasm)
   Lactose [extracellular space] <=> Lactose [periplasm]
   Genes: EL326_RS15130

97. L-leucine transport via diffusion (extracellular to periplasm)
   L-Leucine [extracellular space] <=> L-Leucine [periplasm]
   Genes: EL326_RS15130 or EL326_RS12195

98. Lipoate transport via diffusion (extracellular to periplasm)
   Lipoate [extracellular space] <=> Lipoate [periplasm]
   Genes: EL326_RS15130

99. L-lysine transport via diffusion (extracellular to periplasm)
   L-Lysine [extracellular space] <=> L-Lysine [periplasm]
   Genes: EL326_RS15130 or EL326_RS12195

100. D-Malate transport via diffusion (extracellular to periplasm)
   D-Malate [extracellular space] <=> D-Malate [periplasm]
   Genes: EL326_RS15130

101. Malate transport via diffusion (extracellular to periplasm)
   L-Malate [extracellular space] <=> L-Malate [periplasm]
   Genes: EL326_RS15130

102. Mannose 6-phosphate transport via diffusion (extracellular to periplasm)
   D-Mannose 6-phosphate [extracellular space] <=> D-Mannose 6-phosphate [periplasm]
   Genes: EL326_RS15130

103. Melibiose transport via diffusion (extracellular to periplasm)
   Melibiose [extracellular space] <=> Melibiose [periplasm]
   Genes: EL326_RS15130

104. Methanol transport via diffusion (extracellular to periplasm)
   Methanol [extracellular space] <=> Methanol [periplasm]
   Genes: EL326_RS15130 or EL326_RS12195

105. L-methionine transport via diffusion (extracellular to periplasm)
   L-Methionine [extracellular space] <=> L-Methionine [periplasm]
   Genes: EL326_RS15130

106. Magnesium (Mg+2) transport via diffusion (extracellular to periplasm)
   Magnesium [extracellular space] <=> Magnesium [periplasm]
   Genes: EL326_RS15130 or EL326_RS12195

107. Minocycline transport via diffusion (extracellular to periplasm)
   Minocycline [extracellular space] <=> Minocycline [periplasm]
   Genes: EL326_RS15130

108. Manganese (Mn+2) transport via diffusion (extracellular to periplasm)
   Mn2+ [extracellular space] <=> Mn2+ [periplasm]
   Genes: EL326_RS15130 or EL326_RS12195

109. Molybdate transport via diffusion (extracellular to periplasm)
   Molybdate [extracellular space] <=> Molybdate [periplasm]
   Genes: EL326_RS15130 or EL326_RS12195

110. Methanesulfonate transport via diffusion (extracellular to periplasm)
   Methanesulfonate [extracellular space] <=> Methanesulfonate [periplasm]
   Genes: EL326_RS15130 or EL326_RS12195

111. Nitrious oxide transport via diffusion (extracellular to periplasm)
   Nitrous oxide [extracellular space] <=> Nitrous oxide [periplasm]
   Genes: EL326_RS15130

112. Nicotinic acid transport via diffusion (extracellular to periplasm)
   Nicotinate [extracellular space] <=> Nicotinate [periplasm]
   Genes: EL326_RS15130

113. Sodium transport via diffusion (extracellular to periplasm)
   Sodium [extracellular space] <=> Sodium [periplasm]
   Genes: EL326_RS15130 or EL326_RS12195

114. Ammonia transport via diffusion (extracellular to periplasm)
   Ammonium [extracellular space] <=> Ammonium [periplasm]
   Genes: EL326_RS15130 or EL326_RS12195 (can also be spontaneous)

115. Nickel transport via diffusion (extracellular to periplasm)
   Nickel [extracellular space] <=> Nickel [periplasm]
   Genes: EL326_RS15130 or EL326_RS12195

116. NMN transport via diffusion (extracellular to periplasm)
   NMN [extracellular space] <=> NMN [periplasm]
   Genes: EL326_RS15130

117. Nitrite transport via diffusion (extracellular to periplasm)
   Nitrite [extracellular space] <=> Nitrite [periplasm]
   Genes: EL326_RS15130 or EL326_RS12195

118. Nitrate transport via diffusion (extracellular to periplasm)
   Nitrate [extracellular space] <=> Nitrate [periplasm]
   Genes: EL326_RS15130 or EL326_RS12195

119. Nitric oxide transport via diffusion (extracellular to periplasm)
   Nitric oxide [extracellular space] <=> Nitric oxide [periplasm]
   Genes: EL326_RS15130

120. Oxygen transport via diffusion (extracellular to periplasm)
   O2 [extracellular space] <=> O2 [periplasm]
   Genes: EL326_RS15130

121. Oxaloacetate transport via diffusion extracellular to periplasm, EC 5.3.2.2
   Oxaloacetate [extracellular space] <=> Oxaloacetate [periplasm]

122. Octanoate transport via diffusion (extracellular to periplasm)
   Octanoate (n-C8:0) [extracellular space] <=> Octanoate (n-C8:0) [periplasm]
   Genes: EL326_RS15130

123. Ornithine transport via diffusion (extracellular to periplasm)
   Ornithine [extracellular space] <=> Ornithine [periplasm]
   Genes: EL326_RS15130

124. Orotate transport via diffusion (extracellular to periplasm)
   Orotate [extracellular space] <=> Orotate [periplasm]
   Genes: EL326_RS15130

125. Phenethylacetaldehyde transport via diffusion (extracellular to periplasm)
   Phenylacetaldehyde [extracellular space] <=> Phenylacetaldehyde [periplasm]
   Genes: EL326_RS15130

126. Phosphate transport via diffusion (extracellular to periplasm)
   Phosphate [extracellular space] <=> Phosphate [periplasm]
   Genes: EL326_RS15130 or EL326_RS12195

127. Propionate transport via diffusion
   Propionate (n-C3:0) [extracellular space] <=> Propionate (n-C3:0) [periplasm]
   Genes: EL326_RS15130 or EL326_RS12195

128. 3-phenylpropionate transport via diffusion (extracellular to periplasm)
   Phenylpropanoate [extracellular space] <=> Phenylpropanoate [periplasm]
   Genes: EL326_RS15130

129. L-Prolinylglycine transport via diffusion (extracellular to periplasm)
   L-Prolinylglycine [extracellular space] <=> L-Prolinylglycine [periplasm]
   Genes: EL326_RS15130

130. L-proline transport via diffusion (extracellular to periplasm)
   L-Proline [extracellular space] <=> L-Proline [periplasm]
   Genes: EL326_RS15130

131. Putrescine transport via diffusion (extracellular to periplasm)
   Putrescine [extracellular space] <=> Putrescine [periplasm]
   Genes: EL326_RS15130

132. Pyridoxamine transport via diffusion (extracellular)
   Pyridoxamine [extracellular space] <=> Pyridoxamine [periplasm]
   Genes: EL326_RS15130

133. Pyridoxine transport via diffusion (extracellular)
   Pyridoxine [extracellular space] <=> Pyridoxine [periplasm]
   Genes: EL326_RS15130

134. Pyruvate transport via diffusion (extracellular to periplasm)
   Pyruvate [extracellular space] <=> Pyruvate [periplasm]
   Genes: EL326_RS15130 or EL326_RS12195

135. Quinate transport via diffusion (extracellular to periplasm)
   Quinate [extracellular space] <=> Quinate [periplasm]
   Genes: EL326_RS15130

136. Ribose transport via diffusion (extracellular to periplasm)
   D-Ribose [extracellular space] <=> D-Ribose [periplasm]
   Genes: EL326_RS15130

137. L-serine transport via diffusion (extracellular to periplasm)
   L-Serine [extracellular space] <=> L-Serine [periplasm]
   Genes: EL326_RS15130

138. Shikimate transport via diffusion (extracellular to periplasm)
   Shikimate [extracellular space] <=> Shikimate [periplasm]
   Genes: EL326_RS15130

139. Sulfite transport via diffusion (extracellular to periplasm)
   Sulfite [extracellular space] <=> Sulfite [periplasm]
   Genes: EL326_RS15130 or EL326_RS12195

140. Sulfate transport via diffusion (extracellular to periplasm)
   Sulfate [extracellular space] <=> Sulfate [periplasm]
   Genes: EL326_RS15130 or EL326_RS12195

141. Spermidine transport via diffusion (extracellular to periplasm)
   Spermidine [extracellular space] <=> Spermidine [periplasm]
   Genes: EL326_RS15130

142. Succinate transport via diffusion (extracellular to periplasm)
   Succinate [extracellular space] <=> Succinate [periplasm]
   Genes: EL326_RS15130

143. Sulfoaceate transport via diffusion (extracellular to periplasm)
   Sulfoacetate [extracellular space] <=> Sulfoacetate [periplasm]
   Genes: EL326_RS15130 or EL326_RS12195

144. D-tartrate transport via diffusion (extracellular to periplasm)
   D-tartrate [extracellular space] <=> D-tartrate [periplasm]
   Genes: EL326_RS15130

145. Tartrate transport via diffusion (extracellular to periplasm)
   L-tartrate [extracellular space] <=> L-tartrate [periplasm]
   Genes: EL326_RS15130

146. Taurine transport via diffusion (extracellular to periplasm)
   Taurine [extracellular space] <=> Taurine [periplasm]
   Genes: EL326_RS15130 or EL326_RS12195

147. Thymidine transport via diffusion (extracellular to periplasm)
   Thymidine [extracellular space] <=> Thymidine [periplasm]
   Genes: EL326_RS15130

148. L-threonine transport via diffusion (extracellular to periplasm)
   L-Threonine [extracellular space] <=> L-Threonine [periplasm]
   Genes: EL326_RS15130

149. Trimethylamine N-oxide transport via diffusion (extracellular to periplasm)
   Trimethylamine N-oxide [extracellular space] <=> Trimethylamine N-oxide [periplasm]
   Genes: EL326_RS15130

150. Trimethylamine transport via diffusion (extracellular to periplasm)
   Trimethylamine [extracellular space] <=> Trimethylamine [periplasm]
   Genes: EL326_RS15130

151. Trehalose transport via diffusion (extracellular to periplasm)
   Trehalose [extracellular space] <=> Trehalose [periplasm]
   Genes: EL326_RS15130

152. Thiosulfate transport via diffusion (extracellular to periplasm)
   Thiosulfate [extracellular space] <=> Thiosulfate [periplasm]
   Genes: EL326_RS15130 or EL326_RS12195

153. Tetracycline transport via diffusion (extracellular to periplasm)
   Tetracycline [extracellular space] <=> Tetracycline [periplasm]
   Genes: EL326_RS15130

154. Tyramine transport via diffusion (extracellular to periplasm)
   Tyramine [extracellular space] <=> Tyramine [periplasm]
   Genes: EL326_RS15130

155. L-tyrosine transport via diffusion (extracellular to periplasm)
   L-Tyrosine [extracellular space] <=> L-Tyrosine [periplasm]
   Genes: EL326_RS15130

156. Uracil transport via diffusion (extracellular to periplasm)
   Uracil [extracellular space] <=> Uracil [periplasm]
   Genes: EL326_RS15130

157. Urea transport via diffusion (extracellular to periplasm)
   Urea [extracellular space] <=> Urea [periplasm]
   Genes: EL326_RS15130

158. L-valine transport via diffusion (extracellular to periplasm)
   L-Valine [extracellular space] <=> L-Valine [periplasm]
   Genes: EL326_RS15130 or EL326_RS12195

159. Xanthine transport via diffusion (extracellular to periplasm)
   Xanthine [extracellular space] <=> Xanthine [periplasm]
   Genes: EL326_RS15130

160. Xanthosine transport via diffusion (extracellular to periplasm)
   Xanthosine [extracellular space] <=> Xanthosine [periplasm]
   Genes: EL326_RS15130

161. L-xylulose transport via diffusion (extracellular to periplasm)
   L-Xylulose [extracellular space] <=> L-Xylulose [periplasm]
   Genes: EL326_RS15130

162. Zinc (Zn+2) transport via diffusion (extracellular to periplasm)
   Zinc [extracellular space] <=> Zinc [periplasm]
   Genes: EL326_RS15130 or EL326_RS12195

Genes: EL326_RS15130, EL326_RS12195, ompA, EL326_RS11090

Subsystem: Transport, Outer Membrane Porin